iEcolC_1368 (pascalaldo/bigg_models_data): genome-scale metabolic model of an organism or community that the file does not name
File iEcolC_1368.xml in the GitHub repository pascalaldo/bigg_models_data.

The model has 2770 reactions, 1972 metabolites and 1367 genes. Metabolites by compartment: cytosol 1112, periplasm 475, extracellular space 385.
The model file names no subsystems; reactions are grouped by the subsystem or pathway that their identifiers have in BiGG, VMH, KEGG or MetaCyc, so a group may be only a fragment of its pathway.

Subsystems (reactions, genes):
- Transport, Inner Membrane: 330, 246
- Transport, Outer Membrane Porin: 287, 6
- Glycerophospholipid metabolism: 248, 26
- Cofactor and Prosthetic Group Biosynthesis: 228, 179
- Exchange and demand reactions: 219, 0
- Alternate Carbon Metabolism: 197, 180
- Exchange/demand reaction: 173, 0
- Nucleotide Salvage Pathway: 141, 79
- Cell Envelope Biosynthesis: 133, 52
- Inorganic Ion Transport and Metabolism: 117, 80
- Lipopolysaccharide Biosynthesis / Recycling: 69, 51
- Membrane Lipid Metabolism: 49, 15
- Transport, Outer Membrane: 47, 24
- Oxidative Phosphorylation: 45, 88
- Arginine and proline metabolism: 41, 41
- Murein Recycling: 38, 29
- Purine and Pyrimidine Biosynthesis: 25, 22
- Tyrosine, Tryptophan, and Phenylalanine Metabolism: 23, 24
- Transport: 23, 22
- tRNA charging: 22, 24
- Glycolysis / Gluconeogenesis: 22, 33
- Reactions with no subsystem: 19, 24
- Valine, leucine, and isoleucine metabolism: 17, 16
- Threonine and Lysine Metabolism: 17, 17
- Nitrogen metabolism: 15, 19
- Murein Biosynthesis: 15, 10
- Aromatic Acid Breakdown: 15, 16
- Citric Acid Cycle: 14, 21
- Cysteine Metabolism: 14, 23
- Methionine Metabolism: 14, 14
- Glycine and Serine Metabolism: 14, 14
- Pyruvate metabolism: 12, 40
- Pentose phosphate pathway: 12, 13
- Histidine metabolism: 10, 9
- Methylglyoxal Metabolism: 9, 8
- Alanine and Aspartate Metabolism: 9, 12
- Folate Metabolism: 9, 10
- Anaplerotic Reactions: 8, 10
- 4 hydroxyphenylacetate catabolism: 8, 8
- Transport, periplasmatic: 6, 1
- Glutamate metabolism: 6, 11
- Glyoxylate Metabolism: 4, 4
- Lysine metabolism: 3, 3
- Alternate Carbon source: 3, 5
- Alternate Carbon: 2, 1
- Biomass and maintenance functions: 2, 2
- ROS Detoxification: 2, 4
- Respiration: 2, 1
- Glycine, serine, alanine, and threonine metabolism: 2, 2
- Tyrosine metabolism: 2, 2
- Phenylalanine metabolism: 2, 6
- penicillin breakdown: 2, 4
- Benzoate degradation: 1, 1
- Glycine, serine and threonine metabolism: 1, 1
- Alternate Carbon and Nitrogen source, Amines and Polyamines Metabolism: 1, 1
- Other Amino Acid Metabolism: 1, 1
- Sulfite metabolism: 1, 1
- Iron uptake and metabolism: 1, 3
- Glutathione metabolism: 1, 1
- Butanoate metabolism: 1, 2
- Ubiquinone and other terpenoid-quinone biosynthesis: 1, 1
- Selenoamino acid metabolism: 1, 1
- Sulfur metabolism: 1, 2
- Cofactor and Prosthetic Group Metabolism: 1, 4
- Nucleotides and nucleic acids: 1, 0
- Translation: 1, 1
- Fatty acid oxidation: 1, 1
- Purine synthesis: 1, 1
- Tryptophan metabolism: 1, 1
- Transport, extracellular: 1, 0
- Aminosugar metabolism: 1, 1
- Pyrimidine metabolism: 1, 1
- Ubiquinone Biosynthesis: 1, 1
- Carbohydrate Metabolism: 1, 1
- Teichoic acid biosynthesis: 1, 1
- Aminosugars metabolism: 1, 2

Biomass reaction E. coli biomass objective function (iJO1366) - WT - with 53.95 GAM estimate: 0.000223 10-Formyltetrahydrofolate [cytosol] + 0.000223 2-Demethylmenaquinol 8 [cytosol] + 2.5e-05 [2Fe-2S] iron-sulfur cluster [cytosol] + 0.000248 [4Fe-4S] iron-sulfur cluster [cytosol] + 0.000223 5-Methyltetrahydrofolate [cytosol] + 0.000279 Acetyl-CoA [cytosol] + 0.000223 Adenosylcobalamin [cytosol] + 0.499149 L-Alanine [cytosol] + 0.000223 S-Adenosyl-L-methionine [cytosol] + 0.28742 L-Arginine [cytosol] + 0.234232 L-Asparagine [cytosol] + 0.234232 L-Aspartate [cytosol] + 54.12 ATP [cytosol] + 0.000116 bis-molybdopterin guanine dinucleotide [cytosol] + 2e-06 Biotin [cytosol] + 0.004952 Calcium [cytosol] + 0.000223 chorismate [cytosol] + 0.004952 Chloride [cytosol] + 0.002944 cardiolipin (tetrahexadecanoyl, n-C16:0) [periplasm] + 0.00229 cardiolipin (tetrahexadec-9-enoyl, n-C16:1) [periplasm] + 0.00118 cardiolipin (tetraoctadec-11-enoyl, n-C18:1) [periplasm] + 0.000168 Coenzyme A [cytosol] + 2.4e-05 Co2+ [cytosol] + 0.008151 core oligosaccharide lipid A [extracellular space] + 0.129799 CTP [cytosol] + 0.000674 Cu2+ [cytosol] + 0.088988 L-Cysteine [cytosol] + 0.024805 dATP [cytosol] + 0.025612 dCTP [cytosol] + 0.025612 dGTP [cytosol] + 0.024805 dTTP [cytosol] + 0.000223 Enterochelin [cytosol] + 0.000223 Flavin adenine dinucleotide oxidized [cytosol] + 0.006388 Fe2+ [cytosol] + 0.007428 Fe3+ [cytosol] + 0.255712 L-Glutamine [cytosol] + 0.255712 L-Glutamate [cytosol] + 0.595297 Glycine [cytosol] + 0.154187 Glycogen [cytosol] + 0.000223 Reduced glutathione [cytosol] + 0.209121 GTP [cytosol] + 48.7529 H2O [cytosol] + 0.000223 Heme O [cytosol] + 0.092056 L-Histidine [cytosol] + 0.282306 L-Isoleucine [cytosol] + 0.18569 potassium [cytosol] + 0.437778 L-Leucine [cytosol] + 3e-06 lipoate (protein bound) [cytosol] + 0.333448 L-Lysine [cytosol] + 3.1e-05 Malonyl-CoA [cytosol] + 0.149336 L-Methionine [cytosol] + 0.008253 magnesium [cytosol] + 0.000223 5,10-Methylenetetrahydrofolate [cytosol] + 0.000658 Mn2+ [cytosol] + 7e-06 Molybdate [cytosol] + 7e-06 molybdopterin cytosine dinucleotide [cytosol] + 7e-06 molybdopterin guanine dinucleotide [cytosol] + 0.000223 Menaquinol 8 [cytosol] + 0.001345 two linked disacharide tripeptide murein units (uncrosslinked, middle of chain) [periplasm] + 0.000605 two disacharide linked murein units, tripeptide crosslinked tetrapeptide (A2pm->D-ala) (middle of chain) [periplasm] + 0.005381 two linked disacharide tetrapeptide murein units (uncrosslinked, middle of chain) [periplasm] + 0.005448 two disacharide linked murein units, tetrapeptide corsslinked tetrapeptide (A2pm->D-ala) (middle of chain) [periplasm] + 0.000673 three disacharide linked murein units (tetrapeptide crosslinked tetrapeptide (A2pm->D-ala) & tetrapeptide corsslinked tetrapeptide (A2pm->D-ala)) (middle of chain) [periplasm] + 0.001787 Nicotinamide adenine dinucleotide [cytosol] + 4.5e-05 Nicotinamide adenine dinucleotide - reduced [cytosol] + 0.000112 Nicotinamide adenine dinucleotide phosphate [cytosol] + 0.000335 Nicotinamide adenine dinucleotide phosphate - reduced [cytosol] + 0.012379 Ammonium [cytosol] + 0.000307 nickel [cytosol] + 0.012366 phosphatidylethanolamine (dihexadecanoyl, n-C16:0) [cytosol] + 0.031798 phosphatidylethanolamine (dihexadecanoyl, n-C16:0) [periplasm] + 0.009618 phosphatidylethanolamine (dihexadec-9enoyl, n-C16:1) [cytosol] + 0.024732 phosphatidylethanolamine (dihexadec-9enoyl, n-C16:1) [periplasm] + 0.004957 phosphatidylethanolamine (dioctadec-11-enoyl, n-C18:1) [cytosol] + 0.012747 phosphatidylethanolamine (dioctadec-11-enoyl, n-C18:1) [periplasm] + 0.005707 Phosphatidylglycerol (dihexadecanoyl, n-C16:0) [cytosol] + 0.004892 Phosphatidylglycerol (dihexadecanoyl, n-C16:0) [periplasm] + 0.004439 Phosphatidylglycerol (dihexadec-9-enoyl, n-C16:1) [cytosol] + 0.003805 Phosphatidylglycerol (dihexadec-9-enoyl, n-C16:1) [periplasm] + 0.002288 Phosphatidylglycerol (dioctadec-11-enoyl, n-C18:1) [cytosol] + 0.001961 Phosphatidylglycerol (dioctadec-11-enoyl, n-C18:1) [periplasm] + 0.180021 L-Phenylalanine [cytosol] + 0.000223 Protoheme [cytosol] + 0.214798 L-Proline [cytosol] + 0.03327 Putrescine [cytosol] + 0.000223 Pyridoxal 5'-phosphate [cytosol] + 0.000223 Ubiquinol-8 [cytosol] + 0.000223 Riboflavin [cytosol] + 0.209684 L-Serine [cytosol] + 0.000223 Siroheme [cytosol] + 0.004126 Sulfate [cytosol] + 0.006744 Spermidine [cytosol] + 9.8e-05 Succinyl-CoA [cytosol] + 0.000223 5,6,7,8-Tetrahydrofolate [cytosol] + 0.000223 Thiamine diphosphate [cytosol] + 0.246506 L-Threonine [cytosol] + 0.055234 L-Tryptophan [cytosol] + 0.133993 L-Tyrosine [cytosol] + 5.5e-05 Undecaprenyl diphosphate [cytosol] + 0.140101 UTP [cytosol] + 0.411184 L-Valine [cytosol] + 0.000324 Zinc [cytosol] => 53.95 ADP [cytosol] + 53.95 H+ [cytosol] + 53.9459 Phosphate [cytosol] + 0.749831 Diphosphate [cytosol]

Biomass reaction E. coli biomass objective function (iJO1366) - core - with 53.95 GAM estimate: 0.000223 10-Formyltetrahydrofolate [cytosol] + 2.6e-05 [2Fe-2S] iron-sulfur cluster [cytosol] + 0.000223 2-Octaprenyl-6-hydroxyphenol [cytosol] + 0.00026 [4Fe-4S] iron-sulfur cluster [cytosol] + 0.513689 L-Alanine [cytosol] + 0.000223 S-Adenosyl-L-methionine [cytosol] + 0.295792 L-Arginine [cytosol] + 0.241055 L-Asparagine [cytosol] + 0.241055 L-Aspartate [cytosol] + 54.1248 ATP [cytosol] + 0.000122 bis-molybdopterin guanine dinucleotide [cytosol] + 2e-06 Biotin [cytosol] + 0.005205 Calcium [cytosol] + 0.005205 Chloride [cytosol] + 0.000576 Coenzyme A [cytosol] + 2.5e-05 Co2+ [cytosol] + 0.133508 CTP [cytosol] + 0.000709 Cu2+ [cytosol] + 0.09158 L-Cysteine [cytosol] + 0.026166 dATP [cytosol] + 0.027017 dCTP [cytosol] + 0.027017 dGTP [cytosol] + 0.026166 dTTP [cytosol] + 0.000223 Flavin adenine dinucleotide oxidized [cytosol] + 0.006715 Fe2+ [cytosol] + 0.007808 Fe3+ [cytosol] + 0.26316 L-Glutamine [cytosol] + 0.26316 L-Glutamate [cytosol] + 0.612638 Glycine [cytosol] + 0.215096 GTP [cytosol] + 48.6015 H2O [cytosol] + 0.094738 L-Histidine [cytosol] + 0.290529 L-Isoleucine [cytosol] + 0.195193 potassium [cytosol] + 0.019456 KDO(2)-lipid IV(A) [extracellular space] + 0.450531 L-Leucine [cytosol] + 0.343161 L-Lysine [cytosol] + 0.153686 L-Methionine [cytosol] + 0.008675 magnesium [cytosol] + 0.000223 5,10-Methylenetetrahydrofolate [cytosol] + 0.000691 Mn2+ [cytosol] + 7e-06 Molybdate [cytosol] + 0.013894 two disacharide linked murein units, pentapeptide crosslinked tetrapeptide (A2pm->D-ala) (middle of chain) [periplasm] + 0.001831 Nicotinamide adenine dinucleotide [cytosol] + 0.000447 Nicotinamide adenine dinucleotide phosphate [cytosol] + 0.013013 Ammonium [cytosol] + 0.000323 nickel [cytosol] + 0.017868 phosphatidylethanolamine (dihexadecanoyl, n-C16:0) [cytosol] + 0.045946 phosphatidylethanolamine (dihexadecanoyl, n-C16:0) [periplasm] + 0.054154 phosphatidylethanolamine (dihexadec-9enoyl, n-C16:1) [cytosol] + 0.02106 phosphatidylethanolamine (dihexadec-9enoyl, n-C16:1) [periplasm] + 0.185265 L-Phenylalanine [cytosol] + 0.000223 Protoheme [cytosol] + 0.221055 L-Proline [cytosol] + 0.000223 Pyridoxal 5'-phosphate [cytosol] + 0.000223 Riboflavin [cytosol] + 0.215792 L-Serine [cytosol] + 0.000223 Siroheme [cytosol] + 0.004338 Sulfate [cytosol] + 0.000223 5,6,7,8-Tetrahydrofolate [cytosol] + 0.000223 Thiamine diphosphate [cytosol] + 0.253687 L-Threonine [cytosol] + 0.056843 L-Tryptophan [cytosol] + 0.137896 L-Tyrosine [cytosol] + 5.5e-05 Undecaprenyl diphosphate [cytosol] + 0.144104 UTP [cytosol] + 0.423162 L-Valine [cytosol] + 0.000341 Zinc [cytosol] => 53.95 ADP [cytosol] + 53.95 H+ [cytosol] + 53.9457 Phosphate [cytosol] + 0.773903 Diphosphate [cytosol]